bin16.mdl (vicru93/Community-scale-metabolic-modelling-in-AD): Pantothenate and CoA biosynthesis
Organism: an organism or community that the file does not name
13 reactions and 18 genes.
The model file names no subsystems; reactions are grouped by the subsystem or pathway that their identifiers have in BiGG, VMH, KEGG or MetaCyc, so a group may be only a fragment of its pathway.

reaction | equation | compartment | EC | gene rule | PMID
rxn12510_c0: ATP:pantothenate 4'-phosphotransferase | ATP + PAN => ADP + H+ + 4-phosphopantothenate | cytosol | 2.7.1.33 | bin16_IDBA_re-assembly_contigs.fa_assembly.RAST.CDS.2186_mRNA and bin16_IDBA_re-assembly_contigs.fa_assembly.RAST.CDS.2186 | -
rxn09177_c0: (R)-4'-Phosphopantothenate:L-cysteine ligase | CTP + L-Cysteine + 4-phosphopantothenate => PPi + CMP + 2 H+ + (R)-4'-Phosphopantothenoyl-L-cysteine | cytosol | 6.3.2.5 | bin16_IDBA_re-assembly_contigs.fa_assembly.RAST.CDS.28 | -
rxn02341_c0: N-[(R)-4'-Phosphopantothenoyl]-L-cysteine carboxy-lyase | H+ + (R)-4'-Phosphopantothenoyl-L-cysteine => CO2 + Phosphopantetheine | cytosol | 4.1.1.36 | bin16_IDBA_re-assembly_contigs.fa_assembly.RAST.CDS.28 | -
rxn02175_c0: ATP:pantetheine-4'-phosphate adenylyltransferase | ATP + Phosphopantetheine => PPi + Dephospho-CoA | cytosol | 2.7.7.3 | bin16_IDBA_re-assembly_contigs.fa_assembly.RAST.CDS.1563 and bin16_IDBA_re-assembly_contigs.fa_assembly.RAST.CDS.1563_mRNA | -
rxn00100_c0: ATP:dephospho-CoA 3'-phosphotransferase | ATP + Dephospho-CoA => ADP + CoA + H+ | cytosol | 2.7.1.24 | bin16_IDBA_re-assembly_contigs.fa_assembly.RAST.CDS.1455 and bin16_IDBA_re-assembly_contigs.fa_assembly.RAST.CDS.1455_mRNA | -
rxn12512_c0: (R)-4'-Phosphopantothenate:L-cysteine ligase | ATP + L-Cysteine + 4-phosphopantothenate => PPi + AMP + 2 H+ + (R)-4'-Phosphopantothenoyl-L-cysteine | cytosol | 6.3.2.5, 6.3.2.51 | bin16_IDBA_re-assembly_contigs.fa_assembly.RAST.CDS.28 | -
rxn03047_c0: ATP:pantothenate 4'-phosphotransferase | ATP + N-Pantothenoylcysteine => ADP + H+ + (R)-4'-Phosphopantothenoyl-L-cysteine | cytosol | 2.7.1.33 | bin16_IDBA_re-assembly_contigs.fa_assembly.RAST.CDS.2186_mRNA and bin16_IDBA_re-assembly_contigs.fa_assembly.RAST.CDS.2186 | -
rxn02128_c0: ATP:pantothenate 4'-phosphotransferase | ATP + Pantetheine => ADP + H+ + Phosphopantetheine | cytosol | 2.7.1.34, 2.7.1.33 | bin16_IDBA_re-assembly_contigs.fa_assembly.RAST.CDS.2186_mRNA and bin16_IDBA_re-assembly_contigs.fa_assembly.RAST.CDS.2186 | -
rxn02186_c0: 2,3-Dihydroxy-3-methylbutanoate:NADP+ oxidoreductase (isomerizing) | NADPH + H+ + ALCTT <=> NADP + 2,3-Dihydroxy-isovalerate | cytosol | 1.1.1.86 | bin16_IDBA_re-assembly_contigs.fa_assembly.RAST.CDS.344 | -
rxn00898_c0: 2,3-Dihydroxy-3-methylbutanoate hydro-lyase | 2,3-Dihydroxy-isovalerate => H2O + 3-Methyl-2-oxobutanoate | cytosol | 4.2.1.9 | bin16_IDBA_re-assembly_contigs.fa_assembly.RAST.CDS.341 and bin16_IDBA_re-assembly_contigs.fa_assembly.RAST.CDS.341_mRNA and bin16_IDBA_re-assembly_contigs.fa_assembly.RAST.CDS.2016_mRNA and bin16_IDBA_re-assembly_contigs.fa_assembly.RAST.CDS.1857 and bin16_IDBA_re-assembly_contigs.fa_assembly.RAST.CDS.2016 and bin16_IDBA_re-assembly_contigs.fa_assembly.RAST.CDS.1857_mRNA | -
rxn00912_c0: 5,10-Methylenetetrahydrofolate:3-methyl-2-oxobutanoate hydroxymethyltransferase | H2O + 3-Methyl-2-oxobutanoate + 5-10-Methylenetetrahydrofolate <=> Tetrahydrofolate + 2-Dehydropantoate | cytosol | 2.1.2.11 | bin16_IDBA_re-assembly_contigs.fa_assembly.RAST.CDS.726 and bin16_IDBA_re-assembly_contigs.fa_assembly.RAST.CDS.726_mRNA | -
rxn06022_c0: [Acyl-carrier-protein] 4'-pantetheine-phosphohydrolase | H2O + ACP => 2 H+ + Phosphopantetheine + apo-ACP | cytosol | 3.1.4.14 | bin16_IDBA_re-assembly_contigs.fa_assembly.RAST.CDS.1550_mRNA and bin16_IDBA_re-assembly_contigs.fa_assembly.RAST.CDS.1550 | -
rxn06023_c0: CoA:apo-[acyl-carrier-protein] pantetheinephosphotransferase | CoA + apo-ACP => Adenosine 3-5-bisphosphate + ACP | cytosol | 2.7.8.7, 2.7.8.- | - | -